One subsystem of GCF_964249425.1 (pascalaldo/bigg_models_data), a genome-scale metabolic model of an organism or community that the file does not name: 3 reactions and 2 genes.
The model file names no subsystems; reactions are grouped by the subsystem or pathway that their identifiers have in BiGG, VMH, KEGG or MetaCyc, so a group may be only a fragment of its pathway.

1. SERDA
   L-Serine => 2-aminoprop-2-enoate + H2O + H+  (cytosol)
   Genes: CLOINNGCF_964249425_14925

2. APDH
   2-aminoprop-2-enoate + H2O + H+ => Ammonium + Pyruvate  (cytosol)

3. Serine racemase, EC 5.1.1.10, 5.1.1.18
   L-Serine <=> D-Serine  (cytosol)
   Genes: CLOINNGCF_964249425_18165

Genes: CLOINNGCF_964249425_14925, CLOINNGCF_964249425_18165

Subsystem: Glycine, serine and threonine metabolism